One subsystem of Path2Models BMID000000141881, a genome-scale metabolic model of Brucella abortus biovar 1 (strain 9-941): 1 reaction and 4 genes.
The model assigns no subsystems; reactions are grouped by the KEGG pathway of their KEGG reaction, so a group may be only a fragment of its pathway. Arrows are two-way because the pipeline did not curate directions.

1. Acetyl-CoA:carbon-dioxide ligase (ADP-forming), EC 6.4.1.2
   H(+) + malonyl-CoA(5-) + ADP + phosphate <=> acetyl-CoA(4-) + ATP + bicarbonate  (intracellular)
   Genes: BruAb1_0917 or BruAb1_0918 or BruAb1_2007 or BruAb1_2082
   KEGG R00742

Genes: BruAb1_0917, BruAb1_0918, BruAb1_2007, BruAb1_2082

Subsystem: Aflatoxin biosynthesis